One subsystem of Path2Models BMID000000142057, a genome-scale metabolic model of Propionibacterium acnes 6609: 7 reactions and 16 genes.
The model assigns no subsystems; reactions are grouped by the KEGG pathway of their KEGG reaction, so a group may be only a fragment of its pathway. Arrows are two-way because the pipeline did not curate directions.

1. (S)-3-Hydroxybutanoyl-CoA hydro-lyase, EC 4.2.1.-, 4.2.1.116, 4.2.1.17, 4.2.1.55
   H2O + crotonoyl-CoA(4-) ⇌ (S)-3-hydroxybutanoyl-CoA(4-)  (intracellular)
   Genes: TIB1ST10_09690

2. Succinate-semialdehyde:NAD+ oxidoreductase, EC 1.2.1.16, 1.2.1.24
   2 H(+) + NADH(2-) + succinate(2-) ⇌ 4-oxobutanoate + H2O + NAD(+)  (intracellular)
   Genes: TIB1ST10_00390

3. Succinate-semialdehyde:NADP+ oxidoreductase, EC 1.2.1.16, 1.2.1.79
   2 H(+) + succinate(2-) + NADPH ⇌ 4-oxobutanoate + H2O + NADP(+)  (intracellular)
   Genes: TIB1ST10_00390

4. Succinate:ubiquinone oxidoreductase, EC 1.3.5.1
   succinate(2-) + Ubiquinone ⇌ Ubiquinol + fumarate(2-)  (intracellular)
   Genes: TIB1ST10_04895 or TIB1ST10_04900 or TIB1ST10_04905 or TIB1ST10_07380 or TIB1ST10_07385 or TIB1ST10_07390

5. pyruvate:pyruvate acetaldehydetransferase (decarboxylating), EC 2.2.1.6, 4.1.3.18
   H(+) + 2 pyruvate ⇌ CO(2) + 2-acetyllactate  (intracellular)
   Genes: TIB1ST10_07070

6. pyruvate:ferredoxin 2-oxidoreductase (CoA-acetylating), EC 1.2.7.-, 1.2.7.1
   H(+) + CO(2) + reduced ferredoxin + acetyl-CoA(4-) ⇌ CoA + oxidized ferredoxin + pyruvate  (intracellular)
   Genes: TIB1ST10_05085 or TIB1ST10_06295 or TIB1ST10_08850 or TIB1ST10_10615 or TIB1ST10_10620 or TIB1ST10_10625 or TIB1ST10_00815

7. Acetyl-CoA:formate C-acetyltransferase, EC 1.97.1.4, 2.3.1.54
   CoA + pyruvate ⇌ acetyl-CoA(4-) + formate  (intracellular)
   Genes: TIB1ST10_05085 or TIB1ST10_06295 or TIB1ST10_08850 or TIB1ST10_10615 or TIB1ST10_10620 or TIB1ST10_10625

Genes: TIB1ST10_09690, TIB1ST10_00390, TIB1ST10_07070, TIB1ST10_05085, TIB1ST10_06295, TIB1ST10_08850, TIB1ST10_10615, TIB1ST10_10620, TIB1ST10_10625, TIB1ST10_00815, TIB1ST10_04895, TIB1ST10_04900, TIB1ST10_04905, TIB1ST10_07380, TIB1ST10_07385, TIB1ST10_07390

Subsystem: Butanoate metabolism